AGORA 1.03 Helicobacter winghamensis ATCC BAA-430: Tetrahydrobiopterin metabolism
Organism: Helicobacter winghamensis ATCC BAA-430
3 reactions and 2 genes.

1. 6, 7-Dihydropteridine Reductase, EC 1.5.1.34
   6,7-dihydrobiopterin + proton + Nicotinamide adenine dinucleotide - reduced → Nicotinamide adenine dinucleotide + 5,6,7,8-tetrahydrobiopterin  (cytosol)
   Genes: 556267.4.peg.1510

2. GTP Cyclohydrolase I, EC 3.5.4.16
   GTP + Water → 7,8-dihydroneopterin 3-triphosphate(4-) + Formate + proton  (cytosol)
   Genes: 556267.4.peg.1486

3. NADPH:6, 7-Dihydropteridine Oxidoreductase Ec:1.5.1.34
   6,7-dihydrobiopterin + proton + Nicotinamide adenine dinucleotide phosphate - reduced → Nicotinamide adenine dinucleotide phosphate + 5,6,7,8-tetrahydrobiopterin  (cytosol)
   Genes: 556267.4.peg.1510

Genes: 556267.4.peg.1510, 556267.4.peg.1486